One subsystem of Gut microbiome atlas model msp_0195, a genome-scale metabolic model of Desulfovibrio piger (metagenomic species pangenome msp_0195): 10 reactions.
The model file names no subsystems; reactions are grouped by the subsystem or pathway that their identifiers have in BiGG, VMH, KEGG or MetaCyc, so a group may be only a fragment of its pathway.

1. 5'-deoxy-5-fluorocytidine aminohydrolase, EC 3.5.4.5
   NH3 + Doxifluridine => H2O + H+ + 5'-Deoxy-5-fluorocytidine  (cytosol)

2. 5-fluorouridine:phosphate alpha-D-ribosyltransferase, EC 2.4.2.3
   Ribose 1-phosphate + 5-FU <=> Phosphate + H+ + 5-Fluorouridine  (cytosol)

3. ATP:5-fluorouridine 5'-phosphotransferase, EC 2.7.1.48
   ATP + 5-Fluorouridine <=> ADP + 5-Fluorouridine monophosphate  (cytosol)

4. 5-fluorouridine monophosphate:diphosphate, EC 2.4.2.10
   PRPP + 5-FU => PPi + 5-Fluorouridine monophosphate  (cytosol)

5. 6-thioinosine 5'-monophosphate:diphosphate, EC 2.4.2.8
   PRPP + Mercaptopurine <=> PPi + 6-Thioinosine 5'-monophosphate  (cytosol)

6. 6-thioinosine 5'-monophosphate:NAD+ oxidoreductase, EC 1.1.1.205
   H2O + NAD + 6-Thioinosine 5'-monophosphate <=> NADH + H+ + 6-Thioxanthine 5'-monophosphate  (cytosol)

7. 6-methylthiopurine 5'-monophosphate ribonucleotide:diphosphate, EC 2.4.2.8
   PRPP + 6-Methylmercaptopurine => PPi + 6-Methylthioinosine-5'-monophosphate  (cytosol)

8. 6-thioguanosine monophosphate:diphosphate, EC 2.4.2.8
   PRPP + Thioguanine <=> PPi + 6-Thioguanosine monophosphate  (cytosol)

9. 6-thioxanthine 5'-monophosphate:L-glutamine amido-ligase, EC 6.3.5.2
   PPi + AMP + L-Glutamate + H+ + 6-Thioguanosine monophosphate => H2O + ATP + L-Glutamine + 6-Thioxanthine 5'-monophosphate  (cytosol)

10. SN38 glucuronide glucuronosohydrolase, EC 3.2.1.31
   H2O + SN-38G => Glucuronate + SN-38  (cytosol)

Subsystem: Drug metabolism - other enzymes